One subsystem of AGORA2 Salmonella enterica subsp enterica serovar Enteritidis str CDC 2010K 1580, a genome-scale metabolic model of Salmonella enterica subsp enterica serovar Enteritidis str CDC 2010K 1580, version 2.01: 189 reactions and 26 genes (part 2 of 2).

98. anteisoheptadecanoyl-CDPdiacylglycerolsn-glycerol-3-phosphate 3-phosphatidyltransferase, EC 2.7.8.5
   CDP-1,2-dianteisoheptadecanoylglycerol (14-methyl-hexadecanoyl, anteiso-C17) + Glycerol 3-phosphate => CMP + H+ + Phosphatidylglycerophosphate (14-methyl-hexadecanoyl, anteiso-C17)  (cytosol)
   Genes: SEEE1580_RS36300

99. anteisoheptadecanoyl-Phosphatidylglycerophosphate phosphohydrolase, EC 3.1.3.27
   H2O + Phosphatidylglycerophosphate (14-methyl-hexadecanoyl, anteiso-C17) => Phosphatidylglycerol (14-methyl-hexadecanoyl, anteiso-C17) + phosphate  (cytosol)
   Genes: SEEE1580_RS29215 or SEEE1580_RS35050

100. anteisoheptadecanoyl-CDPdiacylglycerol-serine O-phosphatidyltransferase, EC 2.7.8.8
   CDP-1,2-dianteisoheptadecanoylglycerol (14-methyl-hexadecanoyl, anteiso-C17) + L-serine => CMP + H+ + Phosphatidylserine (14-methyl-hexadecanoyl, anteiso-C17)  (cytosol)
   Genes: SEEE1580_RS39625

101. anteisoheptadecanoyl-phosphatidylserine decarboxylase, EC 4.1.1.65
   H+ + Phosphatidylserine (14-methyl-hexadecanoyl, anteiso-C17) => CO2 + Phosphatidylethanolamine (14-methyl-hexadecanoyl, anteiso-C17)  (cytosol)
   Genes: SEEE1580_RS40690

102. isotetradecanoyl-glycerol-3-phosphate O-acyltransferase, EC 2.3.1.15
   Glycerol 3-phosphate + H+ + fa1coa,Iso-C14:0 CoA Isotetradecanoyl-CoA => 1-isotetradecanoyl-sn-glycerol 3-phosphate (12-methyl-tridecanoyl, iso-C14) + CoA  (cytosol)
   Genes: SEEE1580_RS41225 or (SEEE1580_RS43310 and SEEE1580_RS32385)

103. isotetradecanoyl-1-acylglycerol-3-phosphate O-acyltransferase, EC 2.3.1.51
   1-isotetradecanoyl-sn-glycerol 3-phosphate (12-methyl-tridecanoyl, iso-C14) + fa1coa,Iso-C14:0 CoA Isotetradecanoyl-CoA => CoA + H+ + 1,2-diisotetradecanoyl-sn-glycerol 3-phosphate (12-methyl-tridecanoyl, iso-C14)  (cytosol)
   Genes: SEEE1580_RS43475

104. isotetradecanoyl-phosphatidate cytidylyltransferase, EC 2.7.7.41
   CTP + H+ + 1,2-diisotetradecanoyl-sn-glycerol 3-phosphate (12-methyl-tridecanoyl, iso-C14) => CDP-1,2-diisotetradecanoylglycerol (12-methyl-tridecanoyl, iso-C14) + Diphosphate  (cytosol)
   Genes: SEEE1580_RS27020

105. isotetradecanoyl-CDPdiacylglycerolsn-glycerol-3-phosphate 3-phosphatidyltransferase, EC 2.7.8.5
   CDP-1,2-diisotetradecanoylglycerol (12-methyl-tridecanoyl, iso-C14) + Glycerol 3-phosphate => CMP + H+ + Phosphatidylglycerophosphate (12-methyltridecanoyl, iso-C14)  (cytosol)
   Genes: SEEE1580_RS36300

106. isotetradecanoyl-Phosphatidylglycerophosphate phosphohydrolase, EC 3.1.3.27
   H2O + Phosphatidylglycerophosphate (12-methyltridecanoyl, iso-C14) => Phosphatidylglycerol (12-methyltridecanoyl, iso-C14) + phosphate  (cytosol)
   Genes: SEEE1580_RS29215 or SEEE1580_RS35050

107. isotetradecanoyl-CDPdiacylglycerol-serine O-phosphatidyltransferase, EC 2.7.8.8
   CDP-1,2-diisotetradecanoylglycerol (12-methyl-tridecanoyl, iso-C14) + L-serine => CMP + H+ + Phosphatidylserine (12-methyl-tridecanoyl, iso-C14)  (cytosol)
   Genes: SEEE1580_RS39625

108. isotetradecanoyl-phosphatidylserine decarboxylase, EC 4.1.1.65
   H+ + Phosphatidylserine (12-methyl-tridecanoyl, iso-C14) => CO2 + Phosphatidylethanolamine (12-methyl-tridecanoyl, iso-C14)  (cytosol)
   Genes: SEEE1580_RS40690

109. isopentadecanoyl-glycerol-3-phosphate O-acyltransferase, EC 2.3.1.15
   Glycerol 3-phosphate + H+ + fa3coa,Iso-C15:0 CoA Isopentadecanoyl-CoA => 1-isopentadecanoyl-sn-glycerol 3-phosphate (13-methyl-tetradecanoyl, iso-C15) + CoA  (cytosol)
   Genes: SEEE1580_RS41225 or (SEEE1580_RS32385 and SEEE1580_RS43310)

110. isopentadecanoyl-1-acylglycerol-3-phosphate O-acyltransferase, EC 2.3.1.51
   1-isopentadecanoyl-sn-glycerol 3-phosphate (13-methyl-tetradecanoyl, iso-C15) + fa3coa,Iso-C15:0 CoA Isopentadecanoyl-CoA => CoA + H+ + 1,2-diisopentadecanoyl-sn-glycerol 3-phosphate (13-methyl-tetradecanoyl, iso-C15)  (cytosol)
   Genes: SEEE1580_RS43475

111. isopentadecanoyl-phosphatidate cytidylyltransferase, EC 2.7.7.41
   CTP + H+ + 1,2-diisopentadecanoyl-sn-glycerol 3-phosphate (13-methyl-tetradecanoyl, iso-C15) => CDP-1,2-diisopentadecanoylglycerol (13-methyl-tetradecanoyl, iso-C15) + Diphosphate  (cytosol)
   Genes: SEEE1580_RS27020

112. isopentadecanoyl-CDPdiacylglycerolsn-glycerol-3-phosphate 3-phosphatidyltransferase, EC 2.7.8.5
   CDP-1,2-diisopentadecanoylglycerol (13-methyl-tetradecanoyl, iso-C15) + Glycerol 3-phosphate => CMP + H+ + Phosphatidylglycerophosphate (13-methyltetradecanoyl, iso-C15)  (cytosol)
   Genes: SEEE1580_RS36300

113. isopentadecanoyl-Phosphatidylglycerophosphate phosphohydrolase, EC 3.1.3.27
   H2O + Phosphatidylglycerophosphate (13-methyltetradecanoyl, iso-C15) => Phosphatidylglycerol (13-methyltetradecanoyl, iso-C15) + phosphate  (cytosol)
   Genes: SEEE1580_RS29215 or SEEE1580_RS35050

114. isopentadecanoyl-CDPdiacylglycerol-serine O-phosphatidyltransferase, EC 2.7.8.8
   CDP-1,2-diisopentadecanoylglycerol (13-methyl-tetradecanoyl, iso-C15) + L-serine => CMP + H+ + Phosphatidylserine (13-methyl-tetradecanoyl, iso-C15)  (cytosol)
   Genes: SEEE1580_RS39625

115. isopentadecanoyl-phosphatidylserine decarboxylase, EC 4.1.1.65
   H+ + Phosphatidylserine (13-methyl-tetradecanoyl, iso-C15) => CO2 + Phosphatidylethanolamine (13-methyl-tetradecanoyl, iso-C15)  (cytosol)
   Genes: SEEE1580_RS40690

116. isohexadecanoyl-glycerol-3-phosphate O-acyltransferase, EC 2.3.1.15
   Glycerol 3-phosphate + H+ + fa6coa,Iso-C16:0 CoA Isohexadecanoyl-CoA => 1-isohexadecanoyl-sn-glycerol 3-phosphate (14-methyl-pentadecanoyl, iso-C16) + CoA  (cytosol)
   Genes: SEEE1580_RS41225 or (SEEE1580_RS43310 and SEEE1580_RS32385)

117. isohexadecanoyl-1-acylglycerol-3-phosphate O-acyltransferase, EC 2.3.1.51
   1-isohexadecanoyl-sn-glycerol 3-phosphate (14-methyl-pentadecanoyl, iso-C16) + fa6coa,Iso-C16:0 CoA Isohexadecanoyl-CoA => CoA + H+ + 1,2-diisohexadecanoyl-sn-glycerol 3-phosphate (14-methyl-pentadecanoyl, iso-C16)  (cytosol)
   Genes: SEEE1580_RS43475

118. isohexadecanoyl-phosphatidate cytidylyltransferase, EC 2.7.7.41
   CTP + H+ + 1,2-diisohexadecanoyl-sn-glycerol 3-phosphate (14-methyl-pentadecanoyl, iso-C16) => CDP-1,2-diisohexadecanoylglycerol (14-methyl-pentadecanoyl, iso-C16) + Diphosphate  (cytosol)
   Genes: SEEE1580_RS27020

119. isohexadecanoyl-CDPdiacylglycerolsn-glycerol-3-phosphate 3-phosphatidyltransferase, EC 2.7.8.5
   CDP-1,2-diisohexadecanoylglycerol (14-methyl-pentadecanoyl, iso-C16) + Glycerol 3-phosphate => CMP + H+ + Phosphatidylglycerophosphate (14-methylpentadecanoyl, iso-C16)  (cytosol)
   Genes: SEEE1580_RS36300

120. isohexadecanoyl-Phosphatidylglycerophosphate phosphohydrolase, EC 3.1.3.27
   H2O + Phosphatidylglycerophosphate (14-methylpentadecanoyl, iso-C16) => Phosphatidylglycerol (14-methylpentadecanoyl, iso-C16) + phosphate  (cytosol)
   Genes: SEEE1580_RS29215 or SEEE1580_RS35050

121. isohexadecanoyl-CDPdiacylglycerol-serine O-phosphatidyltransferase, EC 2.7.8.8
   CDP-1,2-diisohexadecanoylglycerol (14-methyl-pentadecanoyl, iso-C16) + L-serine => CMP + H+ + Phosphatidylserine (14-methyl-pentadecanoyl, iso-C16)  (cytosol)
   Genes: SEEE1580_RS39625

122. isohexadecanoyl-phosphatidylserine decarboxylase, EC 4.1.1.65
   H+ + Phosphatidylserine (14-methyl-pentadecanoyl, iso-C16) => CO2 + Phosphatidylethanolamine (14-methyl-pentadecanoyl, iso-C16)  (cytosol)
   Genes: SEEE1580_RS40690

123. isoheptadecanoyl-glycerol-3-phosphate O-acyltransferase, EC 2.3.1.15
   Glycerol 3-phosphate + fa11coa, Iso-C17:0 CoA Isoheptadecanoyl-CoA => 1-isoheptadecanoyl-sn-glycerol 3-phosphate (15-methyl-hexadecanoyl, iso-C17) + CoA  (cytosol)
   Genes: SEEE1580_RS41225 or (SEEE1580_RS32385 and SEEE1580_RS43310)

124. isoheptadecanoyl-1-acylglycerol-3-phosphate O-acyltransferase, EC 2.3.1.51
   1-isoheptadecanoyl-sn-glycerol 3-phosphate (15-methyl-hexadecanoyl, iso-C17) + fa11coa, Iso-C17:0 CoA Isoheptadecanoyl-CoA => CoA + 1,2-diisoheptadecanoyl-sn-glycerol 3-phosphate (15-methyl-hexadecanoyl, iso-C17)  (cytosol)
   Genes: SEEE1580_RS43475

125. isoheptadecanoyl-phosphatidate cytidylyltransferase, EC 2.7.7.41
   CTP + H+ + 1,2-diisoheptadecanoyl-sn-glycerol 3-phosphate (15-methyl-hexadecanoyl, iso-C17) => CDP-1,2-diisoheptadecanoylglycerol (15-methyl-hexadecanoyl, iso-C17) + Diphosphate  (cytosol)
   Genes: SEEE1580_RS27020

126. isoheptadecanoyl-CDPdiacylglycerolsn-glycerol-3-phosphate 3-phosphatidyltransferase, EC 2.7.8.5
   CDP-1,2-diisoheptadecanoylglycerol (15-methyl-hexadecanoyl, iso-C17) + Glycerol 3-phosphate => CMP + H+ + Phosphatidylglycerophosphate (15-methyl-hexadecanoyl, iso-C17)  (cytosol)
   Genes: SEEE1580_RS36300

127. isoheptadecanoyl-Phosphatidylglycerophosphate phosphohydrolase, EC 3.1.3.27
   H2O + Phosphatidylglycerophosphate (15-methyl-hexadecanoyl, iso-C17) => Phosphatidylglycerol (15-methyl-hexadecanoyl, iso-C17) + phosphate  (cytosol)
   Genes: SEEE1580_RS29215 or SEEE1580_RS35050

128. isoheptadecanoyl-CDPdiacylglycerol-serine O-phosphatidyltransferase, EC 2.7.8.8
   CDP-1,2-diisoheptadecanoylglycerol (15-methyl-hexadecanoyl, iso-C17) + L-serine => CMP + H+ + Phosphatidylserine (15-methyl-hexadecanoyl, iso-C17)  (cytosol)
   Genes: SEEE1580_RS39625

129. isoheptadecanoyl-phosphatidylserine decarboxylase, EC 4.1.1.65
   H+ + Phosphatidylserine (15-methyl-hexadecanoyl, iso-C17) => CO2 + Phosphatidylethanolamine (15-methyl-hexadecanoyl, iso-C17)  (cytosol)
   Genes: SEEE1580_RS40690

130. Glycerol-3-Phosphate Dehydrogenase (NAD), EC 1.1.1.94
   Glycerol 3-phosphate + NAD+ <=> Dihydroxyacetone phosphate + H+ + NADH  (cytosol)
   Genes: SEEE1580_RS25325

131. glycerol-3-phosphate dehydrogenase (NADP), EC 1.1.1.94
   Glycerol 3-phosphate + NADP+ => Dihydroxyacetone phosphate + H+ + NADPH  (cytosol)
   Genes: SEEE1580_RS25325

132. glycerol-3-phosphate dehydrogenase (ubiquinone-8), EC 1.1.99.5
   Glycerol 3-phosphate + Ubiquinone-8 => Dihydroxyacetone phosphate + Ubiquinol-8  (cytosol)
   Genes: SEEE1580_RS39300 or (SEEE1580_RS31405 and SEEE1580_RS31410)

133. glycerol-3-phosphate dehydrogenase (menaquinone-8), EC 1.1.99.5
   Glycerol 3-phosphate + Menaquinone 8 => Dihydroxyacetone phosphate + Menaquinol 8  (cytosol)
   Genes: SEEE1580_RS39300 or (SEEE1580_RS31410 and SEEE1580_RS31405)

134. glycerol-3-phosphate dehydrogenase (demethylmenaquinone-8), EC 1.1.99.5
   2-Demethylmenaquinone 8 + Glycerol 3-phosphate => 2-Demethylmenaquinol 8 + Dihydroxyacetone phosphate  (cytosol)
   Genes: SEEE1580_RS39300 or (SEEE1580_RS31405 and SEEE1580_RS31410)

135. glycerol 3 phosphate dehydrogenase FAD irreversible
   FAD + Glycerol 3-phosphate => Dihydroxyacetone phosphate + FADH2  (cytosol)
   Genes: SEEE1580_RS31410 or SEEE1580_RS39300 or SEEE1580_RS31405

136. Phosphatidylserine syntase (n-C14:0), EC 2.7.8.8
   CDP-1,2-ditetradecanoylglycerol + L-serine => CMP + H+ + phosphatidylserine (ditetradecanoyl, n-C14:0)  (cytosol)
   Genes: SEEE1580_RS39625

137. Phosphatidylserine decarboxylase (n-C14:0), EC 4.1.1.65
   H+ + phosphatidylserine (ditetradecanoyl, n-C14:0) => CO2 + phosphatidylethanolamine (ditetradecanoyl, n-C14:0)  (cytosol)
   Genes: SEEE1580_RS40690

138. 6-carboxyhexanoate-CoA ligase, EC 6.2.1.14
   ATP + CoA + Pimelate => AMP + Pimeloyl-CoA + Diphosphate  (cytosol)

139. diacylglycerol kinase (n-C12:0), EC 2.7.1.107
   1,2-Diacyl-sn-glycerol (didodecanoyl, n-C12:0) + ATP => ADP + H+ + 1,2-didodecanoyl-sn-glycerol 3-phosphate  (cytosol)
   Genes: SEEE1580_RS41220

140. diacylglycerol kinase (n-C14:0), EC 2.7.1.107
   1,2-Diacyl-sn-glycerol (ditetradecanoyl, n-C14:0) + ATP => ADP + H+ + 1,2-ditetradecanoyl-sn-glycerol 3-phosphate  (cytosol)
   Genes: SEEE1580_RS41220

141. diacylglycerol kinase (n-C14:1), EC 2.7.1.107
   1,2-Diacyl-sn-glycerol (ditetradec-7-enoyl, n-C14:1) + ATP => ADP + H+ + 1,2-ditetradec-7-enoyl-sn-glycerol 3-phosphate  (cytosol)
   Genes: SEEE1580_RS41220

142. diacylglycerol kinase (n-C16:0), EC 2.7.1.107
   1,2-Diacyl-sn-glycerol (dihexadecanoyl, n-C16:0) + ATP => ADP + H+ + 1,2-dihexadecanoyl-sn-glycerol 3-phosphate  (cytosol)
   Genes: SEEE1580_RS41220

143. diacylglycerol kinase (n-C16:1), EC 2.7.1.107
   1,2-Diacyl-sn-glycerol (dihexadec-9-enoyl, n-C16:1) + ATP => ADP + H+ + 1,2-dihexadec-9-enoyl-sn-glycerol 3-phosphate  (cytosol)
   Genes: SEEE1580_RS41220

144. diacylglycerol kinase (n-C18:0), EC 2.7.1.107
   1,2-Diacyl-sn-glycerol (dioctadecanoyl, n-C18:0) + ATP => ADP + H+ + 1,2-dioctadecanoyl-sn-glycerol 3-phosphate  (cytosol)
   Genes: SEEE1580_RS41220

145. diacylglycerol kinase (n-C18:1), EC 2.7.1.107
   1,2-Diacyl-sn-glycerol (dioctadec-11-enoyl, n-C18:1) + ATP => ADP + H+ + 1,2-dioctadec-11-enoyl-sn-glycerol 3-phosphate  (cytosol)
   Genes: SEEE1580_RS41220

146. Glycerophosphodiester Phosphodiesterase (Glycerophosphocholine), EC 3.1.4.2, 3.1.4.46
   sn-Glycero-3-phosphocholine + H2O => Choline + Glycerol 3-phosphate + H+  (cytosol)
   Genes: SEEE1580_RS39170 or SEEE1580_RS31395

147. anteisoheptadecanoyl-Diacylglycerol kinase, EC 2.7.1.107
   1,2-Dianteisoheptadecanoyl-sn-glycerol + ATP => ADP + H+ + 1,2-dianteisoheptadecanoyl-sn-glycerol 3-phosphate (14-methyl-hexadecanoyl, anteiso-C17)  (cytosol)
   Genes: SEEE1580_RS41220

148. anteisopentadecanoyl-Diacylglycerol kinase, EC 2.7.1.107
   1,2-Dianteisopentadecanoyl-sn-glycerol + ATP => ADP + H+ + 1,2-dianteisopentadecanoyl-sn-glycerol 3-phosphate (12-methyl-tetradecanoyl, anteiso-C15)  (cytosol)
   Genes: SEEE1580_RS41220

149. isoheptadecanoyl-Diacylglycerol kinase, EC 2.7.1.107
   1,2-Diisoheptadecanoyl-sn-glycerol + ATP => ADP + H+ + 1,2-diisoheptadecanoyl-sn-glycerol 3-phosphate (15-methyl-hexadecanoyl, iso-C17)  (cytosol)
   Genes: SEEE1580_RS41220

150. isohexadecanoyl-Diacylglycerol kinase, EC 2.7.1.107
   1,2-Diisohexadecanoyl-sn-glycerol + ATP => ADP + H+ + 1,2-diisohexadecanoyl-sn-glycerol 3-phosphate (14-methyl-pentadecanoyl, iso-C16)  (cytosol)
   Genes: SEEE1580_RS41220

151. isopentadecanoyl-Diacylglycerol kinase, EC 2.7.1.107
   1,2-Diisopentadecanoyl-sn-glycerol + ATP => ADP + H+ + 1,2-diisopentadecanoyl-sn-glycerol 3-phosphate (13-methyl-tetradecanoyl, iso-C15)  (cytosol)
   Genes: SEEE1580_RS41220

152. isotetradecanoyl-Diacylglycerol kinase, EC 2.7.1.107
   1,2-Diisotetradecanoyl-sn-glycerol + ATP => ADP + H+ + 1,2-diisotetradecanoyl-sn-glycerol 3-phosphate (12-methyl-tridecanoyl, iso-C14)  (cytosol)
   Genes: SEEE1580_RS41220

153. Lysophospholipase L1 (2-acylglycerophosphoethanolamine, n-C12:0), EC 3.1.1.5
   1-Acyl-sn-glycero-3-phosphoethanolamine (n-C12:0) + H2O => laurate + sn-Glycero-3-phosphoethanolamine + H+  (cytosol)
   Genes: SEEE1580_RS41540

154. Glycerophosphodiester phosphodiesterase (Glycerophosphoethanolamine), EC 3.1.4.46
   sn-Glycero-3-phosphoethanolamine + H2O => Ethanolamine + Glycerol 3-phosphate + H+  (cytosol)
   Genes: SEEE1580_RS39170 or SEEE1580_RS31395

155. Lysophospholipase L1 (2-acylglycerophosphoethanolamine, n-C14:0), EC 3.1.1.5
   1-Acyl-sn-glycero-3-phosphoethanolamine (n-C14:0) + H2O => sn-Glycero-3-phosphoethanolamine + H+ + tetradecanoate (n-C14:0)  (cytosol)
   Genes: SEEE1580_RS41540

156. Lysophospholipase L1 (2-acylglycerophosphoethanolamine, n-C14:1), EC 3.1.1.5
   1-Acyl-sn-glycero-3-phosphoethanolamine (n-C14:1) + H2O => sn-Glycero-3-phosphoethanolamine + H+ + tetradecenoate (n-C14:1)  (cytosol)
   Genes: SEEE1580_RS41540

157. Lysophospholipase L1 (2-acylglycerophosphoethanolamine, n-C16:0), EC 3.1.1.5
   1-Acyl-sn-glycero-3-phosphoethanolamine (n-C16:0) + H2O => sn-Glycero-3-phosphoethanolamine + H+ + Hexadecanoate (n-C16:0)  (cytosol)
   Genes: SEEE1580_RS41540

158. Lysophospholipase L1 (2-acylglycerophosphoethanolamine, n-C16:1), EC 3.1.1.5
   1-Acyl-sn-glycero-3-phosphoethanolamine (n-C16:1) + H2O => sn-Glycero-3-phosphoethanolamine + H+ + Hexadecenoate (n-C16:1)  (cytosol)
   Genes: SEEE1580_RS41540

159. Lysophospholipase L1 (2-acylglycerophosphoethanolamine, n-C18:0), EC 3.1.1.5
   1-Acyl-sn-glycero-3-phosphoethanolamine (n-C18:0) + H2O => sn-Glycero-3-phosphoethanolamine + H+ + octadecanoate (n-C18:0)  (cytosol)
   Genes: SEEE1580_RS41540

160. Lysophospholipase L1 (2-acylglycerophosphoethanolamine, n-C18:1), EC 3.1.1.5
   1-Acyl-sn-glycero-3-phosphoethanolamine (n-C18:1) + H2O => sn-Glycero-3-phosphoethanolamine + H+ + octadecenoate (n-C18:1)  (cytosol)
   Genes: SEEE1580_RS41540

161. Lysophospholipase L1 (2-acylglycerophosphoglycerol, n-C12:0), EC 3.1.1.5
   1-Acyl-sn-glycero-3-phosphoglycerol (n-C12:0) + H2O => laurate + Glycerophosphoglycerol + H+  (cytosol)
   Genes: SEEE1580_RS41540

162. Glycerophosphodiester phosphodiesterase (Glycerophosphoglycerol), EC 3.1.4.46
   Glycerophosphoglycerol + H2O => Glycerol 3-phosphate + Glycerol + H+  (cytosol)
   Genes: SEEE1580_RS39170 or SEEE1580_RS31395

163. Lysophospholipase L1 (2-acylglycerophosphoglycerol, n-C14:0), EC 3.1.1.5
   1-Acyl-sn-glycero-3-phosphoglycerol (n-C14:0) + H2O => Glycerophosphoglycerol + H+ + tetradecanoate (n-C14:0)  (cytosol)
   Genes: SEEE1580_RS41540

164. Lysophospholipase L1 (2-acylglycerophosphoglycerol, n-C14:1), EC 3.1.1.5
   1-Acyl-sn-glycero-3-phosphoglycerol (n-C14:1) + H2O => Glycerophosphoglycerol + H+ + tetradecenoate (n-C14:1)  (cytosol)
   Genes: SEEE1580_RS41540

165. Lysophospholipase L1 (2-acylglycerophosphoglycerol, n-C16:0), EC 3.1.1.5
   1-Acyl-sn-glycero-3-phosphoglycerol (n-C16:0) + H2O => Glycerophosphoglycerol + H+ + Hexadecanoate (n-C16:0)  (cytosol)
   Genes: SEEE1580_RS41540

166. Lysophospholipase L1 (2-acylglycerophosphoglycerol, n-C16:1), EC 3.1.1.5
   1-Acyl-sn-glycero-3-phosphoglycerol (n-C16:1) + H2O => Glycerophosphoglycerol + H+ + Hexadecenoate (n-C16:1)  (cytosol)
   Genes: SEEE1580_RS41540

167. Lysophospholipase L1 (2-acylglycerophosphoglycerol, n-C18:0), EC 3.1.1.5
   1-Acyl-sn-glycero-3-phosphoglycerol (n-C18:0) + H2O => Glycerophosphoglycerol + H+ + octadecanoate (n-C18:0)  (cytosol)
   Genes: SEEE1580_RS41540

168. Lysophospholipase L1 (2-acylglycerophosphoglycerol, n-C18:1), EC 3.1.1.5
   1-Acyl-sn-glycero-3-phosphoglycerol (n-C18:1) + H2O => Glycerophosphoglycerol + H+ + octadecenoate (n-C18:1)  (cytosol)
   Genes: SEEE1580_RS41540

169. Lysophospholipase L2 (2-acylglycerophosphotidate, n-C12:0), EC 3.1.1.5
   2-dodecanoyl-sn-glycerol 3-phosphate + H2O => laurate + Glycerol 3-phosphate + 2 H+  (cytosol)
   Genes: SEEE1580_RS41540

170. Lysophospholipase L2 (2-acylglycerophosphotidate, n-C14:0), EC 3.1.1.5
   2-tetradecanoyl-sn-glycerol 3-phosphate + H2O => Glycerol 3-phosphate + 2 H+ + tetradecanoate (n-C14:0)  (cytosol)
   Genes: SEEE1580_RS41540

171. Lysophospholipase L2 (2-acylglycerophosphotidate, n-C14:1), EC 3.1.1.5
   2-tetradec-7-enoyl-sn-glycerol 3-phosphate + H2O => Glycerol 3-phosphate + 2 H+ + tetradecenoate (n-C14:1)  (cytosol)
   Genes: SEEE1580_RS41540

172. Lysophospholipase L2 (2-acylglycerophosphotidate, n-C16:0), EC 3.1.1.5
   2-hexadecanoyl-sn-glycerol 3-phosphate + H2O => Glycerol 3-phosphate + 2 H+ + Hexadecanoate (n-C16:0)  (cytosol)
   Genes: SEEE1580_RS41540

173. Lysophospholipase L2 (2-acylglycerophosphotidate, n-C16:1), EC 3.1.1.5
   2-hexadec-9-enoyl-sn-glycerol 3-phosphate + H2O => Glycerol 3-phosphate + 2 H+ + Hexadecenoate (n-C16:1)  (cytosol)
   Genes: SEEE1580_RS41540

174. Lysophospholipase L2 (2-acylglycerophosphotidate, n-C18:0), EC 3.1.1.5
   2-octadecanoyl-sn-glycerol 3-phosphate + H2O => Glycerol 3-phosphate + 2 H+ + octadecanoate (n-C18:0)  (cytosol)
   Genes: SEEE1580_RS41540

175. Lysophospholipase L2 (2-acylglycerophosphotidate, n-C18:1), EC 3.1.1.5
   2-octadec-11-enoyl-sn-glycerol 3-phosphate + H2O => Glycerol 3-phosphate + 2 H+ + octadecenoate (n-C18:1)  (cytosol)
   Genes: SEEE1580_RS41540

176. Lysophospholipase L2 (2-acylglycerophosphoethanolamine, n-C12:0), EC 3.1.1.5
   2-Acyl-sn-glycero-3-phosphoethanolamine (n-C12:0) + H2O => laurate + sn-Glycero-3-phosphoethanolamine + H+  (cytosol)
   Genes: SEEE1580_RS41540

177. Lysophospholipase L2 (2-acylglycerophosphoethanolamine, n-C14:0), EC 3.1.1.5
   2-Acyl-sn-glycero-3-phosphoethanolamine (n-C14:0) + H2O => sn-Glycero-3-phosphoethanolamine + H+ + tetradecanoate (n-C14:0)  (cytosol)
   Genes: SEEE1580_RS41540

178. Lysophospholipase L2 (2-acylglycerophosphoethanolamine, n-C14:1), EC 3.1.1.5
   2-Acyl-sn-glycero-3-phosphoethanolamine (n-C14:1) + H2O => sn-Glycero-3-phosphoethanolamine + H+ + tetradecenoate (n-C14:1)  (cytosol)
   Genes: SEEE1580_RS41540

179. Lysophospholipase L2 (2-acylglycerophosphoethanolamine, n-C16:0), EC 3.1.1.5
   2-Acyl-sn-glycero-3-phosphoethanolamine (n-C16:0) + H2O => sn-Glycero-3-phosphoethanolamine + H+ + Hexadecanoate (n-C16:0)  (cytosol)
   Genes: SEEE1580_RS41540

180. Lysophospholipase L2 (2-acylglycerophosphoethanolamine, n-C16:1), EC 3.1.1.5
   2-Acyl-sn-glycero-3-phosphoethanolamine (n-C16:1) + H2O => sn-Glycero-3-phosphoethanolamine + H+ + Hexadecenoate (n-C16:1)  (cytosol)
   Genes: SEEE1580_RS41540

181. Lysophospholipase L2 (2-acylglycerophosphoethanolamine, n-C18:0), EC 3.1.1.5
   2-Acyl-sn-glycero-3-phosphoethanolamine (n-C18:0) + H2O => sn-Glycero-3-phosphoethanolamine + H+ + octadecanoate (n-C18:0)  (cytosol)
   Genes: SEEE1580_RS41540

182. Lysophospholipase L2 (2-acylglycerophosphoethanolamine, n-C18:1), EC 3.1.1.5
   2-Acyl-sn-glycero-3-phosphoethanolamine (n-C18:1) + H2O => sn-Glycero-3-phosphoethanolamine + H+ + octadecenoate (n-C18:1)  (cytosol)
   Genes: SEEE1580_RS41540

183. Lysophospholipase L2 (2-acylglycerophosphoglycerol, n-C12:0), EC 3.1.1.5
   2-Acyl-sn-glycero-3-phosphoglycerol (n-C12:0) + H2O => laurate + Glycerophosphoglycerol + H+  (cytosol)
   Genes: SEEE1580_RS41540

184. Lysophospholipase L2 (2-acylglycerophosphoglycerol, n-C14:0), EC 3.1.1.5
   2-Acyl-sn-glycero-3-phosphoglycerol (n-C14:0) + H2O => Glycerophosphoglycerol + H+ + tetradecanoate (n-C14:0)  (cytosol)
   Genes: SEEE1580_RS41540

185. Lysophospholipase L2 (2-acylglycerophosphoglycerol, n-C14:1), EC 3.1.1.5
   2-Acyl-sn-glycero-3-phosphoglycerol (n-C14:1) + H2O => Glycerophosphoglycerol + H+ + tetradecenoate (n-C14:1)  (cytosol)
   Genes: SEEE1580_RS41540

186. Lysophospholipase L2 (2-acylglycerophosphoglycerol, n-C16:0), EC 3.1.1.5
   2-Acyl-sn-glycero-3-phosphoglycerol (n-C16:0) + H2O => Glycerophosphoglycerol + H+ + Hexadecanoate (n-C16:0)  (cytosol)
   Genes: SEEE1580_RS41540

187. Lysophospholipase L2 (2-acylglycerophosphoglycerol, n-C16:1), EC 3.1.1.5
   2-Acyl-sn-glycero-3-phosphoglycerol (n-C16:1) + H2O => Glycerophosphoglycerol + H+ + Hexadecenoate (n-C16:1)  (cytosol)
   Genes: SEEE1580_RS41540

188. Lysophospholipase L2 (2-acylglycerophosphoglycerol, n-C18:0), EC 3.1.1.5
   2-Acyl-sn-glycero-3-phosphoglycerol (n-C18:0) + H2O => Glycerophosphoglycerol + H+ + octadecanoate (n-C18:0)  (cytosol)
   Genes: SEEE1580_RS41540

189. Lysophospholipase L2 (2-acylglycerophosphoglycerol, n-C18:1), EC 3.1.1.5
   2-Acyl-sn-glycero-3-phosphoglycerol (n-C18:1) + H2O => Glycerophosphoglycerol + H+ + octadecenoate (n-C18:1)  (cytosol)
   Genes: SEEE1580_RS41540

Subsystem: Glycerophospholipid metabolism